blankName (saracardoso/Metabolic_Models): Peptide metabolism (part 1 of 2)
Organism: Homo sapiens
242 reactions.

reaction | equation | compartment | EC | gene rule | PMID
Metabolism (Formation/Degradation) of AlaArgCys | 2 H2O + Alanyl-Arginyl-Cysteine => alanine + arginine + cysteine | cytosol | - | - | - Closed in the default model.
Metabolism (Formation/Degradation) of ArgAlaAla | arginine + D-alanyl-D-alanine => H2O + Arginyl-Alanyl-Alanine | cytosol | - | - | - Closed in the default model.
Metabolism (Formation/Degradation) of ArgGlyGly | arginine + Glycyl-Glycine => H2O + Arginyl-Glycyl-Glycine | cytosol | - | - | - Closed in the default model.
Metabolism (Formation/Degradation) of AsnCysCys | 2 H2O + Asparaginyl-Cysteinyl-Cysteine <=> asparagine + 2 cysteine | cytosol | - | - | -
Metabolism (Formation/Degradation) of CysGlnMet | 2 H2O + Cystyl-Glutaminyl-Methionine <=> cysteine + glutamine + methionine | cytosol | - | - | -
Metabolism (Formation/Degradation) of TyrCysGly | 2 H2O + Tyrosyl-Cysteinyl-Glycine <=> cysteine + glycine + tyrosine | cytosol | - | - | -
Metabolism (Formation/Degradation) of ProGlnPro | 2 H2O + Prolyl-Glutaminyl-Proline <=> glutamine + 2 proline | cytosol | - | - | -
Metabolism (Formation/Degradation) of AlaArgGly | 2 H2O + Alanyl-Arginyl-Glycine => alanine + arginine + glycine | cytosol | - | - | - Closed in the default model.
Metabolism (Formation/Degradation) of AlaAsnLeu | 2 H2O + Alanyl-Asparaginyl-Leucine => alanine + asparagine + leucine | cytosol | - | - | - Closed in the default model.
Metabolism (Formation/Degradation) of AlaGlyLys | 2 H2O + Alanyl-Glycyl-Lysine => alanine + glycine + lysine | cytosol | - | - | - Closed in the default model.
Metabolism (Formation/Degradation) of AlaHisAla | 2 H2O + Alanyl-Histidyl-Alanine => 2 alanine + histidine | cytosol | - | - | - Closed in the default model.
Metabolism (Formation/Degradation) of AlaLysThr | 2 H2O + Alanyl-Lysine-Threonine => alanine + lysine + threonine | cytosol | - | - | - Closed in the default model.
Metabolism (Formation/Degradation) of ArgAlaPhe | 2 H2O + Arginyl-Alanine-Phenylalanine => alanine + arginine + phenylalanine | cytosol | - | - | - Closed in the default model.
Metabolism (Formation/Degradation) of ArgAlaThr | 2 H2O + Arginyl-Alanyl-Threonine => alanine + arginine + threonine | cytosol | - | - | - Closed in the default model.
Metabolism (Formation/Degradation) of ArgArg | H2O + Arginyl-Arginine => 2 arginine | cytosol | - | - | - Closed in the default model.
Metabolism (Formation/Degradation) of ArgArgLys | 2 H2O + Arginyl-Arginyl-Lysine => 2 arginine + lysine | cytosol | - | - | - Closed in the default model.
Metabolism (Formation/Degradation) of ArgArgMet | 2 H2O + Arginyl-Arginyl-Metheonine => 2 arginine + methionine | cytosol | - | - | - Closed in the default model.
Metabolism (Formation/Degradation) of ArgCysGly | 2 H2O + Arginyl-Cystinyl-Glycine => arginine + cysteine + glycine | cytosol | - | - | - Closed in the default model.
Metabolism (Formation/Degradation) of ArgCysSer | 2 H2O + Arginyl-Cystinyl-Serine => arginine + cysteine + serine | cytosol | - | - | - Closed in the default model.
Metabolism (Formation/Degradation) of ArgGluGlu | 2 H2O + Arginyl-Glutamyl-Glutamate => arginine + 2 glutamate | cytosol | - | - | - Closed in the default model.
Metabolism (Formation/Degradation) of ArgGluPro | 2 H2O + Arginyl-Glutamyl-Proline => arginine + glutamate + proline | cytosol | - | - | - Closed in the default model.
Metabolism (Formation/Degradation) of ArgHisThr | 2 H2O + Arginyl-Histidyl-Threonine => arginine + histidine + threonine | cytosol | - | - | - Closed in the default model.
Metabolism (Formation/Degradation) of ArgLeuPhe | 2 H2O + Arginyl-Leucyl-Phenylalanine => arginine + leucine + phenylalanine | cytosol | - | - | - Closed in the default model.
Metabolism (Formation/Degradation) of ArgLysAsp | 2 H2O + Arginyl-Lysyl-Aspartate => arginine + aspartate + lysine | cytosol | - | - | - Closed in the default model.
Metabolism (Formation/Degradation) of ArgPheArg | 2 H2O + Arginyl-Phenylalanine-Arginine => 2 arginine + phenylalanine | cytosol | - | - | - Closed in the default model.
Metabolism (Formation/Degradation) of ArgProMet | 2 H2O + Arginyl-Prolyl-Methionine => arginine + methionine + proline | cytosol | - | - | - Closed in the default model.
Metabolism (Formation/Degradation) of ArgProThr | 2 H2O + Arginyl-Prolyl-Threonine => arginine + proline + threonine | cytosol | - | - | - Closed in the default model.
Metabolism (Formation/Degradation) of ArgSerSer | 2 H2O + Arginyl-Seryl-Serine => arginine + 2 serine | cytosol | - | - | - Closed in the default model.
Metabolism (Formation/Degradation) of ArgtyrVal | 2 H2O + Argtyrval => arginine + tyrosine + valine | cytosol | - | - | - Closed in the default model.
Metabolism (Formation/Degradation) of ArgValCys | 2 H2O + Arginyl-Valyl-Cysteine => arginine + cysteine + valine | cytosol | - | - | - Closed in the default model.
Metabolism (Formation/Degradation) of ArgValTrp | 2 H2O + Arginyl-Valyl-Tryptophan => arginine + tryptophan + valine | cytosol | - | - | - Closed in the default model.
Metabolism (Formation/Degradation) of TrpGlyLeu | tryptophan + Glycylleucine => H2O + Tryptophanyl-Glycyl-Leucine | cytosol | - | - | - Closed in the default model.
Metabolism (Formation/Degradation) of TrpGlyPhe | tryptophan + Glycyl-Phenylalanine => H2O + Tryptophanyl-Glycyl-Phenylalanine | cytosol | - | - | - Closed in the default model.
Metabolism (Formation/Degradation) of TrpProGly | tryptophan + L-Prolinylglycine => H+ + H2O + Tryptophanyl-Prolyl-Glycine | cytosol | - | - | - Closed in the default model.
Metabolism (Formation/Degradation) of AsnAsnArg | 2 H2O + Asparaginyl-Asparaginyl-Arginine => arginine + 2 asparagine | cytosol | - | - | - Closed in the default model.
Metabolism (Formation/Degradation) of AsnMetPro | 2 H2O + Asparaginyl-Methionyl-Proline => asparagine + methionine + proline | cytosol | - | - | - Closed in the default model.
Metabolism (Formation/Degradation) of AsnPheAsp | 2 H2O + Asparaginyl-Phenylalanyl-Aspartate => asparagine + aspartate + phenylalanine | cytosol | - | - | - Closed in the default model.
Metabolism (Formation/Degradation) of AsnPheCys | 2 H2O + Asparaginyl-Phenylalanyl-Cysteine => asparagine + cysteine + phenylalanine | cytosol | - | - | - Closed in the default model.
Metabolism (Formation/Degradation) of AsntyrGly | 2 H2O + Asparaginyl-Tyrosyl-Glycine => asparagine + glycine + tyrosine | cytosol | - | - | - Closed in the default model.
Metabolism (Formation/Degradation) of AsntyrPhe | 2 H2O + Asparaginyl-Tyrosyl-Phenylalanine => asparagine + phenylalanine + tyrosine | cytosol | - | - | - Closed in the default model.
Metabolism (Formation/Degradation) of AsntyrThr | 2 H2O + Asparaginyl-Tyrosyl-Threonine => asparagine + threonine + tyrosine | cytosol | - | - | - Closed in the default model.
Metabolism (Formation/Degradation) of AspAlaArg | 2 H2O + Asparaginyl-Alanyl-Arginine => alanine + arginine + aspartate | cytosol | - | - | - Closed in the default model.
Metabolism (Formation/Degradation) of AspAsnGlu | 2 H2O + Aspartyl-Asparaginyl-Glutamate => asparagine + aspartate + glutamate | cytosol | - | - | - Closed in the default model.
Metabolism (Formation/Degradation) of AspGlu | H2O + Aspartyl-Glutamate => aspartate + glutamate | cytosol | - | - | - Closed in the default model.
Metabolism (Formation/Degradation) of AspGluPro | 2 H2O + Aspartyl-Glutamyl-Proline => aspartate + glutamate + proline | cytosol | - | - | - Closed in the default model.
Metabolism (Formation/Degradation) of AspGluTrp | 2 H2O + Aspartyl-Glutamyl-Tryptophan => aspartate + glutamate + tryptophan | cytosol | - | - | - Closed in the default model.
Metabolism (Formation/Degradation) of AspHisCys | 2 H2O + Aspartyl-Histidyl-Cysteine => aspartate + cysteine + histidine | cytosol | - | - | - Closed in the default model.
Metabolism (Formation/Degradation) of AspHisPro | 2 H2O + Aspartyl-Histidyl-Proline => aspartate + histidine + proline | cytosol | - | - | - Closed in the default model.
Metabolism (Formation/Degradation) of AspLysGlu | 2 H2O + Aspartyl-Lysyl-Glutamate => aspartate + glutamate + lysine | cytosol | - | - | - Closed in the default model.
Metabolism (Formation/Degradation) of AspLysHis | 2 H2O + Aspartyl-Lysyl-Histidine => aspartate + histidine + lysine | cytosol | - | - | - Closed in the default model.
Metabolism (Formation/Degradation) of AspMetAsp | 2 H2O + Aspartyl-Methionyl-Aspartate => 2 aspartate + methionine | cytosol | - | - | - Closed in the default model.
Metabolism (Formation/Degradation) of AspProLys | 2 H2O + Aspartyl-Prolyl-Lysine => aspartate + lysine + proline | cytosol | - | - | - Closed in the default model.
Metabolism (Formation/Degradation) of AspValAsn | 2 H2O + Aspartyl-Valyl-Asparagine => asparagine + aspartate + valine | cytosol | - | - | - Closed in the default model.
Metabolism (Formation/Degradation) of CysAsnMet | 2 H2O + Cystyl-Asparaginyl-Methionine => asparagine + cysteine + methionine | cytosol | - | - | - Closed in the default model.
Metabolism (Formation/Degradation) of CysAspPhe | 2 H2O + Cystyl-Aspartyl-Phenylalanine => aspartate + cysteine + phenylalanine | cytosol | - | - | - Closed in the default model.
Metabolism (Formation/Degradation) of CysCys | H2O + Cystyl-Cysteine => 2 cysteine | cytosol | - | - | - Closed in the default model.
Metabolism (Formation/Degradation) of CysGluHis | 2 H2O + Cystyl-Glutamyl-Histidine => cysteine + glutamate + histidine | cytosol | - | - | - Closed in the default model.
Metabolism (Formation/Degradation) of CysGluTrp | 2 H2O + Cystyl-Glutamyl-Tryptophan => cysteine + glutamate + tryptophan | cytosol | - | - | - Closed in the default model.
Metabolism (Formation/Degradation) of CysLeuThr | 2 H2O + Cystyl-Leucyl-Threonine => cysteine + leucine + threonine | cytosol | - | - | - Closed in the default model.
Metabolism (Formation/Degradation) of CysSerMet | 2 H2O + Cystyl-Seryl-Methionine => cysteine + methionine + serine | cytosol | - | - | - Closed in the default model.
Metabolism (Formation/Degradation) of CystyrAsn | 2 H2O + Cystyl-Tyrosyl-Asparagine => asparagine + cysteine + tyrosine | cytosol | - | - | - Closed in the default model.
Metabolism (Formation/Degradation) of GlnAsnGln | 2 H2O + Glutaminyl-Asparaginyl-Glutamine => asparagine + 2 glutamine | cytosol | - | - | - Closed in the default model.
Metabolism (Formation/Degradation) of GlnHisHis | 2 H2O + Glutaminyl-Histidyl-Histidine => glutamine + 2 histidine | cytosol | - | - | - Closed in the default model.
Metabolism (Formation/Degradation) of GlnHisLys | 2 H2O + Glutaminyl-Histidyl-Lysine => glutamine + histidine + lysine | cytosol | - | - | - Closed in the default model.
Metabolism (Formation/Degradation) of GlnLysLys | 2 H2O + Glutaminyl-Lysyl-Lysine => glutamine + 2 lysine | cytosol | - | - | - Closed in the default model.
Metabolism (Formation/Degradation) of GlnLysTrp | 2 H2O + Glutaminyl-Lysyl-Tryptophan => glutamine + lysine + tryptophan | cytosol | - | - | - Closed in the default model.
Metabolism (Formation/Degradation) of GlnProGlu | 2 H2O + Glutaminyl-Prolyl-Glutamate => glutamate + glutamine + proline | cytosol | - | - | - Closed in the default model.
Metabolism (Formation/Degradation) of GlnTrpGlu | 2 H2O + Glutaminyl-Tryptophanyl-Glutamate => glutamate + glutamine + tryptophan | cytosol | - | - | - Closed in the default model.
Metabolism (Formation/Degradation) of GlntyrLeu | 2 H2O + Glutaminyl-Tyrosyl-Leucine => glutamine + leucine + tyrosine | cytosol | - | - | - Closed in the default model.
Metabolism (Formation/Degradation) of GluArgLeu | 2 H2O + Glutaminyl-Arginyl-Leucine => arginine + glutamate + leucine | cytosol | - | - | - Closed in the default model.
Metabolism (Formation/Degradation) of GluAsnLeu | 2 H2O + Glutaminyl-Asparaginyl-Leucine => asparagine + glutamate + leucine | cytosol | - | - | - Closed in the default model.
Metabolism (Formation/Degradation) of GluGlu | H2O + Glutamyl-Glutamate => 2 glutamate | cytosol | - | - | - Closed in the default model.
Metabolism (Formation/Degradation) of GluIleLys | 2 H2O + Glutamyl-Isoleucyl-Lysine => glutamate + isoleucine + lysine | cytosol | - | - | - Closed in the default model.
Metabolism (Formation/Degradation) of GluLeu | H2O + Glutamyl-Leucine => glutamate + leucine | cytosol | - | - | - Closed in the default model.
Metabolism (Formation/Degradation) of GluMet | H2O + Glutamyl-Methionine => glutamate + methionine | cytosol | - | - | - Closed in the default model.
Metabolism (Formation/Degradation) of GluMetHis | 2 H2O + Glutamyl-Methioninyl-Histidine => glutamate + histidine + methionine | cytosol | - | - | - Closed in the default model.
Metabolism (Formation/Degradation) of GluThr | H2O + Glutamyl-Threonine => glutamate + threonine | cytosol | - | - | - Closed in the default model.
Metabolism (Formation/Degradation) of GluThrLys | 2 H2O + Glutamyl-Threonyl-Lysine => glutamate + lysine + threonine | cytosol | - | - | - Closed in the default model.
Metabolism (Formation/Degradation) of GluTrpAla | 2 H2O + Glutamyl-Tryptophanyl-Alanine => alanine + glutamate + tryptophan | cytosol | - | - | - Closed in the default model.
Metabolism (Formation/Degradation) of GlyHisAsn | 2 H2O + Glycyl-Histidyl-Asparagine => asparagine + glycine + histidine | cytosol | - | - | - Closed in the default model.
Metabolism (Formation/Degradation) of GlyHisLys | 2 H2O + Glycyl-Histidyl-Lysine => glycine + histidine + lysine | cytosol | - | - | - Closed in the default model.
Metabolism (Formation/Degradation) of GlyLysCys | 2 H2O + Glycyl-Lysyl-Cysteine => cysteine + glycine + lysine | cytosol | - | - | - Closed in the default model.
Metabolism (Formation/Degradation) of GlyLysPhe | 2 H2O + Glycyl-Lysyl-Phenylalanine => glycine + lysine + phenylalanine | cytosol | - | - | - Closed in the default model.
Metabolism (Formation/Degradation) of GlytyrLys | 2 H2O + Glycyl-Tyrosyl-Lysine => glycine + lysine + tyrosine | cytosol | - | - | - Closed in the default model.
Metabolism (Formation/Degradation) of GlyValHis | 2 H2O + Glycyl-Valyl-Histidine => glycine + histidine + valine | cytosol | - | - | - Closed in the default model.
Metabolism (Formation/Degradation) of HisArgCys | 2 H2O + Histidyl-Arginyl-Cysteine => arginine + cysteine + histidine | cytosol | - | - | - Closed in the default model.
Metabolism (Formation/Degradation) of HisArgSer | 2 H2O + Histidyl-Arginyl-Serine => arginine + histidine + serine | cytosol | - | - | - Closed in the default model.
Metabolism (Formation/Degradation) of HisAsp | H2O + Histidyl-Aspartate => aspartate + histidine | cytosol | - | - | - Closed in the default model.
Metabolism (Formation/Degradation) of HisCysCys | 2 H2O + Histidyl-Cystyl-Cysteine => 2 cysteine + histidine | cytosol | - | - | - Closed in the default model.
Metabolism (Formation/Degradation) of HisGlnAla | 2 H2O + Histidyl-Glutaminyl-Alanine => alanine + glutamine + histidine | cytosol | - | - | - Closed in the default model.
Metabolism (Formation/Degradation) of HisGlu | H2O + Histidyl-Glutamate => glutamate + histidine | cytosol | - | - | - Closed in the default model.
Metabolism (Formation/Degradation) of HisGluGln | 2 H2O + Histidyl-Glutamyl-Glutamine => glutamate + glutamine + histidine | cytosol | - | - | - Closed in the default model.
Metabolism (Formation/Degradation) of HisGlyLys | 2 H2O + Histidyl-Lysyl-Lysine => glycine + histidine + lysine | cytosol | - | - | - Closed in the default model.
Metabolism (Formation/Degradation) of HisHisLys | 2 H2O + Histidyl-Histidyl-Lysine => 2 histidine + lysine | cytosol | - | - | - Closed in the default model.
Metabolism (Formation/Degradation) of HisLysAla | 2 H2O + Histidyl-Lysyl-Alanine => alanine + histidine + lysine | cytosol | - | - | - Closed in the default model.
Metabolism (Formation/Degradation) of HisLysGlu | 2 H2O + Histidyl-Lysyl-Glutamate => glutamate + histidine + lysine | cytosol | - | - | - Closed in the default model.
Metabolism (Formation/Degradation) of HisLysIle | 2 H2O + Histidyl-Lysyl-Isoleucine => histidine + isoleucine + lysine | cytosol | - | - | - Closed in the default model.
Metabolism (Formation/Degradation) of HisLysThr | 2 H2O + Histidyl-Lysyl-Threonine => histidine + lysine + threonine | cytosol | - | - | - Closed in the default model.
Metabolism (Formation/Degradation) of HisLysVal | 2 H2O + Histidyl-Lysyl-Valine => histidine + lysine + valine | cytosol | - | - | - Closed in the default model.
Metabolism (Formation/Degradation) of HisMet | H2O + Histidyl-Methionine => histidine + methionine | cytosol | - | - | - Closed in the default model.
Metabolism (Formation/Degradation) of HisMetGln | 2 H2O + Histidyl-Methionyl-Glutamine => glutamine + histidine + methionine | cytosol | - | - | - Closed in the default model.
Metabolism (Formation/Degradation) of HisPheArg | 2 H2O + Histidyl-Phenylalanyl-Arginine => arginine + histidine + phenylalanine | cytosol | - | - | - Closed in the default model.
Metabolism (Formation/Degradation) of HisProLys | 2 H2O + Histidyl-Prolyl-Lysine => histidine + lysine + proline | cytosol | - | - | - Closed in the default model.
Metabolism (Formation/Degradation) of HisTrpHis | 2 H2O + Histidyl-Tryptophanyl-Histidine => 2 histidine + tryptophan | cytosol | - | - | - Closed in the default model.
Metabolism (Formation/Degradation) of IleArgIle | 2 H2O + Isoleucyl-Arginyl-Isoleucine => arginine + 2 isoleucine | cytosol | - | - | - Closed in the default model.
Metabolism (Formation/Degradation) of IleAsnHis | 2 H2O + Isoleucyl-Asparaginyl-Histidine => asparagine + histidine + isoleucine | cytosol | - | - | - Closed in the default model.
Metabolism (Formation/Degradation) of IleAsp | H2O + Isolecyl-Aspartate => aspartate + isoleucine | cytosol | - | - | - Closed in the default model.
Metabolism (Formation/Degradation) of IleGlnGlu | 2 H2O + Isolecyl-Glutaminyl-Glutamate => glutamate + glutamine + isoleucine | cytosol | - | - | - Closed in the default model.
Metabolism (Formation/Degradation) of IleGlyArg | 2 H2O + Isolecyl-Glycyl-Arginine => arginine + glycine + isoleucine | cytosol | - | - | - Closed in the default model.
Metabolism (Formation/Degradation) of IleProLys | 2 H2O + Isolecyl-Prolyl-Lysine => isoleucine + lysine + proline | cytosol | - | - | - Closed in the default model.
Metabolism (Formation/Degradation) of IleSerArg | 2 H2O + Isolecyl-Seryl-Arginine => arginine + isoleucine + serine | cytosol | - | - | - Closed in the default model.
Metabolism (Formation/Degradation) of IleTrptyr | 2 H2O + Isolecyl-Tryptophanyl-Tyrosine => isoleucine + tryptophan + tyrosine | cytosol | - | - | - Closed in the default model.
Metabolism (Formation/Degradation) of LeuAlaArg | 2 H2O + Leucyl-Alanyl-Arginine => alanine + arginine + leucine | cytosol | - | - | - Closed in the default model.
Metabolism (Formation/Degradation) of LeuAsnAsp | 2 H2O + Leucyl-Asparaginyl-Aspartate => asparagine + aspartate + leucine | cytosol | - | - | - Closed in the default model.
Metabolism (Formation/Degradation) of LeuAspLys | 2 H2O + Leucyl-Aspartyl-Lysine => aspartate + leucine + lysine | cytosol | - | - | - Closed in the default model.
Metabolism (Formation/Degradation) of LeuLeuTrp | 2 H2O + Leucyl-Leucyl-Tryptophan => 2 leucine + tryptophan | cytosol | - | - | - Closed in the default model.
Metabolism (Formation/Degradation) of LeuPro | H2O + Leucyl-Proline => leucine + proline | cytosol | - | - | - Closed in the default model.
Metabolism (Formation/Degradation) of LeuProArg | 2 H2O + Leucyl-Prolyl-Arginine => arginine + leucine + proline | cytosol | - | - | - Closed in the default model.
Metabolism (Formation/Degradation) of LeuSerTrp | 2 H2O + Leucyl-Seryl-Tryptophan => leucine + serine + tryptophan | cytosol | - | - | - Closed in the default model.
Metabolism (Formation/Degradation) of LeuTrp | H2O + Leucyl-Tryptophan => leucine + tryptophan | cytosol | - | - | - Closed in the default model.
Metabolism (Formation/Degradation) of LeuTrpArg | 2 H2O + Leucyl-Tryptophanyl-Arginine => arginine + leucine + tryptophan | cytosol | - | - | - Closed in the default model.
Metabolism (Formation/Degradation) of Leutyrtyr | 2 H2O + Leucyl-Tyrosyl-Tyrosine => leucine + 2 tyrosine | cytosol | - | - | - Closed in the default model.
Metabolism (Formation/Degradation) of LeuVal | H2O + Leucyl-Valine => leucine + valine | cytosol | - | - | - Closed in the default model.